Bacteroides vulgatus ATCC 8482 (cgj-tang/MAMBO_MCMC_run): Methionine Metabolism
Organism: Phocaeicola vulgatus ATCC 8482
8 reactions and 7 genes.
The model file names no subsystems; reactions are grouped by the subsystem or pathway that their identifiers have in BiGG, VMH, KEGG or MetaCyc, so a group may be only a fragment of its pathway.

- O-Acetyl-L-homoserine + Hydrogen sulfide → acetate + H+ + L-homocysteine in the cytosol. O-acetylhomoserine (thiol)-lyase (EC 2.5.1.49), encoded by 435590.12.peg.2884 [g85] or 435590.12.peg.823 [g86].
- L-homocysteine + L-serine → L-cystathionine + H2O in the cytosol. cystathionine beta-synthase (EC 4.2.1.22), no gene assigned.
- L-cystathionine + H2O → 2-Oxobutanoate + L-cysteine + Ammonium in the cytosol. cystathionine g-lyase (EC 4.4.1.1), no gene assigned.
- L-cystathionine + H2O → L-homocysteine + Ammonium + pyruvate in the cytosol. cystathionine b-lyase (EC 4.4.1.8), encoded by 435590.12.peg.2211 [g188] or 435590.12.peg.4455 [g189].
- L-homoserine + Succinyl-CoA → CoA + O-Succinyl-L-homoserine in the cytosol. homoserine O-succinyltransferase (EC 2.3.1.46), encoded by 435590.12.peg.2181 [g356].
- Hydrogen sulfide + O-Succinyl-L-homoserine → H+ + L-homocysteine + Succinate in the cytosol. O-succinylhomoserine lyase (H2S), irreversible (EC 4.2.99.9), encoded by 435590.12.peg.823 [g86] or 435590.12.peg.2884 [g85].
- ATP + H2O + L-methionine → S-Adenosyl-L-methionine + phosphate + Diphosphate in the cytosol. methionine adenosyltransferase (EC 1.1.1.40), encoded by 435590.12.peg.1270 [g438].
- S-Ribosyl-L-homocysteine → 4,5-dihydroxy-2,3-pentanedione + L-homocysteine in the cytosol. S-ribosylhomocysteine cleavage enzyme (EC 4.4.1.21), encoded by 435590.12.peg.944 [g573].

Genes: 435590.12.peg.2884, 435590.12.peg.823, 435590.12.peg.2211, 435590.12.peg.4455, 435590.12.peg.2181, 435590.12.peg.1270, 435590.12.peg.944